One subsystem of Path2Models BMID000000142844, a genome-scale metabolic model of Escherichia coli Xuzhou21: 7 reactions and 9 genes.
The model assigns no subsystems; reactions are grouped by the KEGG pathway of their KEGG reaction, so a group may be only a fragment of its pathway. Arrows are two-way because the pipeline did not curate directions.

reaction | equation | compartment | EC | gene rule | PMID
L-Glutamine amidohydrolase | H2O + L-glutamine zwitterion <=> NH4(+) + L-glutamate | intracellular | 1.4.1.13, 1.4.7.1, 3.5.1.2, 3.5.1.38, 4.3.3.6, 6.3.5.4, 6.3.5.5 | CDCO157_0526 or CDCO157_1971 or CDCO157_4531 | -
L-Glutamate:NADP+ oxidoreductase (deaminating) | H2O + NADP(+) + L-glutamate <=> H(+) + NH4(+) + 2-oxoglutarate + NADPH | intracellular | 1.4.1.13, 1.4.1.2, 1.4.1.3, 1.4.1.4 | CDCO157_2301 or CDCO157_3832 or CDCO157_3833 | -
L-glutamate:NAD+ oxidoreductase (deaminating) | H2O + NAD(+) + L-glutamate <=> H(+) + NADH(2-) + NH4(+) + 2-oxoglutarate | intracellular | 1.4.1.2, 1.4.1.3, 1.4.1.4 | CDCO157_2301 or CDCO157_3832 or CDCO157_3833 | -
D-Glutamine amidohydrolase | NH4(+) + D-glutamate <=> D-glutamine + H2O | intracellular | 3.5.1.2, 3.5.1.35, 3.5.1.38 | CDCO157_0526 or CDCO157_1971 | -
glutamate racemase | L-glutamate <=> D-glutamate | intracellular | 5.1.1.3 | CDCO157_4638 | -
UDP-N-acetylmuramoyl-L-alanine:D-glutamate ligase(ADP-forming) | H(+) + ADP + phosphate + UDP-N-acetylmuramoyl-L-alanyl-D-glutamate(4-) <=> UDP-N-acetylmuramoyl-L-alaninate(3-) + ATP + D-glutamate | intracellular | 6.3.2.9 | CDCO157_0091 | -
UDP-N-acetylmuramate:L-alanine ligase (ADP-forming) | H(+) + UDP-N-acetylmuramoyl-L-alaninate(3-) + ADP + phosphate <=> ATP + L-alanine zwitterion + UDP-N-acetyl-alpha-D-muramate | intracellular | 6.3.2.8 | CDCO157_0094 | -

Genes: CDCO157_2301, CDCO157_3832, CDCO157_3833, CDCO157_0526, CDCO157_1971, CDCO157_4531, CDCO157_0094, CDCO157_0091, CDCO157_4638

Subsystem: D-Glutamine and D-glutamate metabolism